Pathway: Tyrosine metabolism - Aggregatibacter actinomycetemcomitans 624
KEGG pathway aact00350
Organism: Aggregatibacter actinomycetemcomitans 624 (Prokaryotes > Bacteria > other Gammaproteobacteria > Aggregatibacter)
The steps and any description are KEGG's general ones. This genome's genes are matched to them by orthology.
Class: Metabolism > Amino acid metabolism

[Reactions]
* L-Tyrosine <=> 3-(4-Hydroxyphenyl)pyruvate. L-Tyrosine + 2-Oxoglutarate <=> 3-(4-Hydroxyphenyl)pyruvate + L-Glutamate (R00734, EC 2.6.1.9). Catalysed by histidinol-phosphate aminotransferase: ACT75_02070, ACT75_02180.
* L-Tyrosine <=> Phenol. L-Tyrosine + H2O <=> Phenol + Pyruvate + Ammonia (R00728, EC 4.1.99.2). Catalysed by tyrosine phenol-lyase: ACT75_02960.
* 3,4-Dihydroxyphenylethyleneglycol <=> 3,4-Dihydroxymandelaldehyde. 3,4-Dihydroxyphenylethyleneglycol + NAD+ <=> 3,4-Dihydroxymandelaldehyde + NADH + H+ (R04880, EC 1.1.1.1). Catalysed by S-(hydroxymethyl)glutathione dehydrogenase / alcohol dehydrogenase: ACT75_05650; acetaldehyde dehydrogenase / alcohol dehydrogenase: ACT75_02210.
